backdoor pathway of androgen biosynthesis in an organism or community that the file does not name
Subsystem of metacyc_16_0_correct_with_REVERSE (sthiele/pyasp), a genome-scale metabolic model of an organism or community that the file does not name. It holds 3 reactions.
The model file names no subsystems; reactions are grouped by the subsystem or pathway that their identifiers have in BiGG, VMH, KEGG or MetaCyc, so a group may be only a fragment of its pathway.

- 5-alpha-androstan-3alpha,17beta-diol: C19H32O2 + NAD(P)+: <=> 5-alpha-dihydrotestosterone: C19H30O2 + NAD(P)H: + H+: H in the CCO-CYTOSOL. 3alpha-hydroxysteroid dehydrogenase (A-specific), no gene assigned.
- 17-alpha-hydroxypregnenolone: C21H32O3 + NAD+: C21H26N7O14P2 <=> NADH: C21H27N7O14P2 + H+: H + pregn-5-ene-3,20-dione-17-ol: C21H30O3 in the CCO-CYTOSOL. 17-hydroxypregnenolone dehydrogenase, no gene assigned.
- pregn-5-ene-3,20-dione-17-ol: C21H30O3 <=> 17-alpha-hydroxyprogesterone: C21H30O3 in the CCO-CYTOSOL. 17-hydroxyprogesterone isomerase, no gene assigned.